Pathway: Biosynthesis of secondary metabolites - Saccharomonospora xinjiangensis (part 1 of 3)
KEGG pathway sacc01110
Organism: Saccharomonospora xinjiangensis (Prokaryotes > Bacteria > Actinomycetota > Saccharomonospora)
The steps and any description are KEGG's general ones. This genome's genes are matched to them by orthology.
Class: Pathway map

## Valine/isoleucine biosynthesis, pyruvate => valine / 2-oxobutanoate => isoleucine (module M00019, complete in this genome)
(1) Pyruvate <=> (S)-2-Acetolactate. (S)-2-Acetolactate + CO2 <=> 2 Pyruvate (R00226, EC 2.2.1.6). Catalysed by acetolactate synthase I/II/III large subunit: ilvB1 (EYD13_04845), mdlC (EYD13_08655), ilvI (EYD13_16725), ilvX (EYD13_16790); acetolactate synthase I/III small subunit: ilvH (EYD13_04850).
(2) (S)-2-Acetolactate <=> 3-Hydroxy-3-methyl-2-oxobutanoic acid (R05071, EC 1.1.1.86). Catalysed by ketol-acid reductoisomerase: ilvC (EYD13_04855).
(3) 3-Hydroxy-3-methyl-2-oxobutanoic acid <=> (R)-2,3-Dihydroxy-3-methylbutanoate. (R)-2,3-Dihydroxy-3-methylbutanoate + NADP+ <=> 3-Hydroxy-3-methyl-2-oxobutanoic acid + NADPH + H+ (R04440, EC 1.1.1.86). Catalysed by ketol-acid reductoisomerase: ilvC.
  Alternative to steps 2-3: (S)-2-Acetolactate => (R)-2,3-Dihydroxy-3-methylbutanoate. (R)-2,3-Dihydroxy-3-methylbutanoate + NADP+ <=> (S)-2-Acetolactate + NADPH + H+ (R04439, EC 1.1.1.86). Catalysed by ketol-acid reductoisomerase: ilvC.
(4) (R)-2,3-Dihydroxy-3-methylbutanoate <=> 3-Methyl-2-oxobutanoic acid. (R)-2,3-Dihydroxy-3-methylbutanoate <=> 3-Methyl-2-oxobutanoic acid + H2O (R04441, EC 4.2.1.9). Catalysed by dihydroxy-acid dehydratase: ilvD (EYD13_04835).
(5) 3-Methyl-2-oxobutanoic acid <=> L-Valine. L-Valine + 2-Oxoglutarate <=> 3-Methyl-2-oxobutanoic acid + L-Glutamate (R01214, EC 2.6.1.42). Catalysed by branched-chain amino acid aminotransferase: ilvE (EYD13_05760).
(6) New starting compound: 2-Oxobutanoate <=> (S)-2-Aceto-2-hydroxybutanoate. Pyruvate + 2-Oxobutanoate <=> (S)-2-Aceto-2-hydroxybutanoate + CO2 (R08648, EC 2.2.1.6). Catalysed by acetolactate synthase I/II/III large subunit: ilvB1, mdlC, ilvI, ilvX; acetolactate synthase I/III small subunit: ilvH.
(7) (S)-2-Aceto-2-hydroxybutanoate <=> (R)-3-Hydroxy-3-methyl-2-oxopentanoate (R05069, EC 1.1.1.86). Catalysed by ketol-acid reductoisomerase: ilvC.
(8) (R)-3-Hydroxy-3-methyl-2-oxopentanoate <=> (R)-2,3-Dihydroxy-3-methylpentanoate. (R)-2,3-Dihydroxy-3-methylpentanoate + NADP+ <=> (R)-3-Hydroxy-3-methyl-2-oxopentanoate + NADPH + H+ (R05068, EC 1.1.1.86). Catalysed by ketol-acid reductoisomerase: ilvC.
(9) (R)-2,3-Dihydroxy-3-methylpentanoate <=> (S)-3-Methyl-2-oxopentanoic acid. (R)-2,3-Dihydroxy-3-methylpentanoate <=> (S)-3-Methyl-2-oxopentanoic acid + H2O (R05070, EC 4.2.1.9). Catalysed by dihydroxy-acid dehydratase: ilvD.
(10) (S)-3-Methyl-2-oxopentanoic acid <=> L-Isoleucine. L-Isoleucine + 2-Oxoglutarate <=> (S)-3-Methyl-2-oxopentanoic acid + L-Glutamate (R02199, EC 2.6.1.42). Catalysed by branched-chain amino acid aminotransferase: ilvE.

## Histidine biosynthesis, PRPP => histidine (module M00026, complete in this genome)
(1) 5-Phospho-alpha-D-ribose 1-diphosphate <=> 1-(5-Phospho-D-ribosyl)-ATP. 1-(5-Phospho-D-ribosyl)-ATP + Diphosphate <=> ATP + 5-Phospho-alpha-D-ribose 1-diphosphate (R01071, EC 2.4.2.17). Catalysed by ATP phosphoribosyltransferase: hisG (EYD13_12345).
(2) 1-(5-Phospho-D-ribosyl)-ATP <=> Phosphoribosyl-AMP. 1-(5-Phospho-D-ribosyl)-ATP + H2O <=> Phosphoribosyl-AMP + Diphosphate (R04035, EC 3.6.1.31). Catalysed by phosphoribosyl-ATP pyrophosphohydrolase: hisE (EYD13_12350).
(3) Phosphoribosyl-AMP <=> 5-(5-Phospho-D-ribosylaminoformimino)-1-(5-phosphoribosyl)-imidazole-4-carboxamide. Phosphoribosyl-AMP + H2O <=> 5-(5-Phospho-D-ribosylaminoformimino)-1-(5-phosphoribosyl)-imidazole-4-carboxamide (R04037, EC 3.5.4.19). Catalysed by phosphoribosyl-AMP cyclohydrolase: EYD13_15400.
(4) 5-(5-Phospho-D-ribosylaminoformimino)-1-(5-phosphoribosyl)-imidazole-4-carboxamide <=> N-(5'-Phospho-D-1'-ribulosylformimino)-5-amino-1-(5''-phospho-D-ribosyl)-4-imidazolecarboxamide (R04640, EC 5.3.1.16). Catalysed by phosphoribosyl isomerase A: priA2 (EYD13_15425).
(5) N-(5'-Phospho-D-1'-ribulosylformimino)-5-amino-1-(5''-phospho-D-ribosyl)-4-imidazolecarboxamide <=> D-erythro-1-(Imidazol-4-yl)glycerol 3-phosphate. N-(5'-Phospho-D-1'-ribulosylformimino)-5-amino-1-(5''-phospho-D-ribosyl)-4-imidazolecarboxamide + L-Glutamine <=> D-erythro-1-(Imidazol-4-yl)glycerol 3-phosphate + 1-(5'-Phosphoribosyl)-5-amino-4-imidazolecarboxamide + L-Glutamate (R04558, EC 4.3.2.10). Catalysed by imidazole glycerol-phosphate synthase subunit HisF: hisF (EYD13_15405); imidazole glycerol-phosphate synthase subunit HisH: hisH (EYD13_15430).
(6) D-erythro-1-(Imidazol-4-yl)glycerol 3-phosphate <=> 3-(Imidazol-4-yl)-2-oxopropyl phosphate. D-erythro-1-(Imidazol-4-yl)glycerol 3-phosphate <=> 3-(Imidazol-4-yl)-2-oxopropyl phosphate + H2O (R03457, EC 4.2.1.19). Catalysed by imidazoleglycerol-phosphate dehydratase: hisB (EYD13_05955).
(7) 3-(Imidazol-4-yl)-2-oxopropyl phosphate <=> L-Histidinol phosphate. L-Histidinol phosphate + 2-Oxoglutarate <=> 3-(Imidazol-4-yl)-2-oxopropyl phosphate + L-Glutamate (R03243, EC 2.6.1.9). Catalysed by histidinol-phosphate aminotransferase: pat (EYD13_01045).
(8) L-Histidinol phosphate <=> L-Histidinol. L-Histidinol phosphate + H2O <=> L-Histidinol + Orthophosphate (R03013, EC 3.1.3.15). Catalysed by histidinol-phosphatase: hisN (EYD13_03340).
(9) L-Histidinol <=> L-Histidinal. L-Histidinol + NAD+ <=> L-Histidinal + NADH + H+ (R03012, EC 1.1.1.23). Catalysed by histidinol dehydrogenase: hisD (EYD13_05945).
(10) L-Histidinal <=> L-Histidine. L-Histidinal + H2O + NAD+ <=> L-Histidine + NADH + H+ (R01163, EC 1.1.1.23). Catalysed by histidinol dehydrogenase: hisD.

## C5 isoprenoid biosynthesis, non-mevalonate pathway (module M00096, complete in this genome)
(1) D-Glyceraldehyde 3-phosphate + Pyruvate <=> 1-Deoxy-D-xylulose 5-phosphate. Pyruvate + D-Glyceraldehyde 3-phosphate <=> 1-Deoxy-D-xylulose 5-phosphate + CO2 (R05636, EC 2.2.1.7). Catalysed by 1-deoxy-D-xylulose-5-phosphate synthase: dxs (EYD13_13480).
(2) 1-Deoxy-D-xylulose 5-phosphate <=> 2-C-Methyl-D-erythritol 4-phosphate. 2-C-Methyl-D-erythritol 4-phosphate + NADP+ <=> 1-Deoxy-D-xylulose 5-phosphate + NADPH + H+ (R05688, EC 1.1.1.267). Catalysed by 1-deoxy-D-xylulose-5-phosphate reductoisomerase: dxr (EYD13_05430).
(3) 2-C-Methyl-D-erythritol 4-phosphate <=> 4-(Cytidine 5'-diphospho)-2-C-methyl-D-erythritol. 2-C-Methyl-D-erythritol 4-phosphate + CTP <=> 4-(Cytidine 5'-diphospho)-2-C-methyl-D-erythritol + Diphosphate (R05633, EC 2.7.7.60). Catalysed by 2-C-methyl-D-erythritol 4-phosphate cytidylyltransferase: ispD1 (EYD13_05770), ispD2 (EYD13_19525).
(4) 4-(Cytidine 5'-diphospho)-2-C-methyl-D-erythritol <=> 2-Phospho-4-(cytidine 5'-diphospho)-2-C-methyl-D-erythritol. 4-(Cytidine 5'-diphospho)-2-C-methyl-D-erythritol + ATP <=> 2-Phospho-4-(cytidine 5'-diphospho)-2-C-methyl-D-erythritol + ADP (R05634, EC 2.7.1.148). Catalysed by 4-diphosphocytidyl-2-C-methyl-D-erythritol kinase: ispE (EYD13_18065).
(5) 2-Phospho-4-(cytidine 5'-diphospho)-2-C-methyl-D-erythritol <=> 2-C-Methyl-D-erythritol 2,4-cyclodiphosphate. 2-Phospho-4-(cytidine 5'-diphospho)-2-C-methyl-D-erythritol <=> 2-C-Methyl-D-erythritol 2,4-cyclodiphosphate + CMP (R05637, EC 4.6.1.12). Catalysed by 2-C-methyl-D-erythritol 2,4-cyclodiphosphate synthase: ispF (EYD13_19530).
(6) 2-C-Methyl-D-erythritol 2,4-cyclodiphosphate <=> 1-Hydroxy-2-methyl-2-butenyl 4-diphosphate. 2-C-Methyl-D-erythritol 2,4-cyclodiphosphate + 2 Reduced ferredoxin <=> 1-Hydroxy-2-methyl-2-butenyl 4-diphosphate + H2O + 2 Oxidized ferredoxin (R08689, EC 1.17.7.1). Catalysed by (E)-4-hydroxy-3-methylbut-2-enyl-diphosphate synthase: ispG (EYD13_05440). Alternatively: 1-Hydroxy-2-methyl-2-butenyl 4-diphosphate + H2O + Oxidized flavodoxin <=> 2-C-Methyl-D-erythritol 2,4-cyclodiphosphate + Reduced flavodoxin (R10859, EC 1.17.7.3). Catalysed by (E)-4-hydroxy-3-methylbut-2-enyl-diphosphate synthase: ispG.
(7) 1-Hydroxy-2-methyl-2-butenyl 4-diphosphate <=> Isopentenyl diphosphate. 1-Hydroxy-2-methyl-2-butenyl 4-diphosphate + 2 Reduced ferredoxin + 2 H+ <=> Isopentenyl diphosphate + 2 Oxidized ferredoxin + H2O (R05884, EC 1.17.7.4). Catalysed by 4-hydroxy-3-methylbut-2-en-1-yl diphosphate reductase: ispH (EYD13_17455).
(8) Isopentenyl diphosphate <=> Dimethylallyl diphosphate (R01123, EC 5.3.3.2). Catalysed by isopentenyl-diphosphate Delta-isomerase: idi (EYD13_20795).

## Siroheme biosynthesis, glutamyl-tRNA => siroheme (module M00846, complete in this genome)
(1) L-Glutamyl-tRNA(Glu) <=> (S)-4-Amino-5-oxopentanoate. L-Glutamyl-tRNA(Glu) + NADPH + H+ <=> (S)-4-Amino-5-oxopentanoate + tRNA(Glu) + NADP+ (R04109, EC 1.2.1.70). Catalysed by glutamyl-tRNA reductase: hemA (EYD13_01650).
(2) (S)-4-Amino-5-oxopentanoate <=> 5-Aminolevulinate. 5-Aminolevulinate <=> (S)-4-Amino-5-oxopentanoate (R02272, EC 5.4.3.8). Catalysed by glutamate-1-semialdehyde 2,1-aminomutase: hemL (EYD13_01685).
(3) 5-Aminolevulinate <=> Porphobilinogen. 2 5-Aminolevulinate <=> Porphobilinogen + 2 H2O (R00036, EC 4.2.1.24). Catalysed by porphobilinogen synthase: hemB (EYD13_01665).
(4) Porphobilinogen <=> Hydroxymethylbilane. 4 Porphobilinogen + H2O <=> Hydroxymethylbilane + 4 Ammonia (R00084, EC 2.5.1.61). Catalysed by hydroxymethylbilane synthase: hemC (EYD13_01655).
(5) Hydroxymethylbilane <=> Uroporphyrinogen III. Hydroxymethylbilane <=> Uroporphyrinogen III + H2O (R03165, EC 4.2.1.75). Catalysed by uroporphyrinogen III methyltransferase / synthase: cysG (EYD13_01660).
(6) Uroporphyrinogen III <=> Precorrin 2. 2 S-Adenosyl-L-methionine + Uroporphyrinogen III <=> 2 S-Adenosyl-L-homocysteine + Precorrin 2 (R03194, EC 2.1.1.107). Catalysed by uroporphyrin-III C-methyltransferase / precorrin-2 dehydrogenase / sirohydrochlorin ferrochelatase: sumT (EYD13_12615); uroporphyrinogen III methyltransferase / synthase: cysG.
(7) Precorrin 2 <=> Sirohydrochlorin. Precorrin 2 + NAD+ <=> Sirohydrochlorin + NADH + H+ (R03947, EC 1.3.1.76). Catalysed by uroporphyrin-III C-methyltransferase / precorrin-2 dehydrogenase / sirohydrochlorin ferrochelatase: sumT.
(8) Sirohydrochlorin <=> Siroheme. Siroheme + 2 H+ <=> Fe2+ + Sirohydrochlorin (R02864, EC 4.99.1.4). Catalysed by uroporphyrin-III C-methyltransferase / precorrin-2 dehydrogenase / sirohydrochlorin ferrochelatase: sumT.

## Glyoxylate cycle (module M00012, complete in this genome)
(1) Acetyl-CoA + Oxaloacetate <=> Citrate. Citrate + CoA <=> Acetyl-CoA + H2O + Oxaloacetate (R00351, EC 2.3.3.1). Catalysed by citrate synthase: gltA2 (EYD13_18680), citA (EYD13_18720).
(2) Citrate <=> cis-Aconitate. Citrate <=> cis-Aconitate + H2O (R01325, EC 4.2.1.3). Catalysed by aconitate hydratase: acnA (EYD13_12480).
(3) cis-Aconitate <=> Isocitrate. Isocitrate <=> cis-Aconitate + H2O (R01900, EC 4.2.1.3). Catalysed by aconitate hydratase: acnA.
(4) Isocitrate <=> Glyoxylate. Isocitrate <=> Succinate + Glyoxylate (R00479, EC 4.1.3.1). Catalysed by isocitrate/methylisocitrate lyase: icl (EYD13_15565).
(5) Acetyl-CoA + Glyoxylate <=> (S)-Malate. (S)-Malate + CoA <=> Acetyl-CoA + H2O + Glyoxylate (R00472, EC 2.3.3.9). Catalysed by malate synthase: aceB1 (EYD13_05245), aceB2 (EYD13_15560).
(6) (S)-Malate <=> Oxaloacetate. (S)-Malate + NAD+ <=> Oxaloacetate + NADH + H+ (R00342, EC 1.1.1.37). Catalysed by malate dehydrogenase: mdh (EYD13_10570).

## Threonine biosynthesis, aspartate => homoserine => threonine (module M00018, complete in this genome)
(1) L-Aspartate <=> 4-Phospho-L-aspartate. ATP + L-Aspartate <=> ADP + 4-Phospho-L-aspartate (R00480, EC 2.7.2.4). Catalysed by aspartate kinase: ask (EYD13_20145).
(2) 4-Phospho-L-aspartate <=> L-Aspartate 4-semialdehyde. L-Aspartate 4-semialdehyde + Orthophosphate + NADP+ <=> 4-Phospho-L-aspartate + NADPH + H+ (R02291, EC 1.2.1.11). Catalysed by aspartate-semialdehyde dehydrogenase: asd (EYD13_20140).
(3) L-Aspartate 4-semialdehyde <=> L-Homoserine. L-Homoserine + NAD+ <=> L-Aspartate 4-semialdehyde + NADH + H+ (R01773, EC 1.1.1.3). Catalysed by homoserine dehydrogenase: hom (EYD13_16545). Alternatively: L-Homoserine + NADP+ <=> L-Aspartate 4-semialdehyde + NADPH + H+ (R01775, EC 1.1.1.3). Catalysed by homoserine dehydrogenase: hom.
(4) L-Homoserine <=> O-Phospho-L-homoserine. ATP + L-Homoserine <=> ADP + O-Phospho-L-homoserine (R01771, EC 2.7.1.39). Catalysed by homoserine kinase: thrB (EYD13_16535).
(5) O-Phospho-L-homoserine <=> L-Threonine. O-Phospho-L-homoserine + H2O <=> L-Threonine + Orthophosphate (R01466, EC 4.2.3.1). Catalysed by threonine synthase: thrC1 (EYD13_04310), thrC2 (EYD13_06890), thrC3 (EYD13_16540).

## Lycopene biosynthesis, geranylgeranyl-PP => lycopene (module M00097, complete in this genome)
(1) Geranylgeranyl diphosphate <=> Prephytoene diphosphate. 2 Geranylgeranyl diphosphate <=> Diphosphate + Prephytoene diphosphate (R02065, EC 2.5.1.32). Catalysed by 15-cis-phytoene synthase: crtB1 (EYD13_09030), crtB2 (EYD13_12870).
(2) Prephytoene diphosphate <=> 15-cis-Phytoene. Prephytoene diphosphate <=> Diphosphate + 15-cis-Phytoene (R04218, EC 2.5.1.32). Catalysed by 15-cis-phytoene synthase: crtB1, crtB2.
(3) 15-cis-Phytoene <=> 15,9'-dicis-Phytofluene. Reaction R09653. No gene is listed for this step.
(4) 15,9'-dicis-Phytofluene <=> 9,15,9'-tricis-zeta-Carotene. Reaction R09654. No gene is listed for this step.
(5) 9,15,9'-tricis-zeta-Carotene <=> 9,9'-dicis-zeta-Carotene. Reaction R09655. No gene is listed for this step.
(6) 9,9'-dicis-zeta-Carotene <=> 7,9,9'-tricis-Neurosporene. Reaction R09656. No gene is listed for this step.
(7) 7,9,9'-tricis-Neurosporene <=> 7,9,7',9'-tetracis-Lycopene. Reaction R09658. No gene is listed for this step.
(8) 7,9,7',9'-tetracis-Lycopene <=> Lycopene. Reaction R07512. No gene is listed for this step.
(9) From the product of step 2: 15-cis-Phytoene <=> all-trans-Phytofluene. 15-cis-Phytoene + Acceptor <=> all-trans-Phytofluene + Reduced acceptor (R09692, EC 1.3.99.28, 1.3.99.29, 1.3.99.31). Catalysed by phytoene desaturase: carA2 (EYD13_15305).
(10) all-trans-Phytofluene <=> all-trans-zeta-Carotene. all-trans-Phytofluene + Acceptor <=> all-trans-zeta-Carotene + Reduced acceptor (R04787, EC 1.3.99.28, 1.3.99.29, 1.3.99.31). Catalysed by phytoene desaturase: carA2.
(11) all-trans-zeta-Carotene <=> all-trans-Neurosporene. all-trans-zeta-Carotene + Reduced acceptor + Oxygen <=> all-trans-Neurosporene + 2 H2O + Acceptor (R04798, EC 1.3.99.26, 1.3.99.28, 1.3.99.31). Catalysed by phytoene desaturase: carA2.
(12) all-trans-Neurosporene <=> Lycopene. all-trans-Neurosporene + Reduced acceptor + Oxygen <=> Lycopene + Acceptor + 2 H2O (R04800, EC 1.3.99.26, 1.3.99.31). Catalysed by phytoene desaturase: carA2.

## Ornithine-ammonia cycle (module M00978, complete in this genome)
(1) Ammonia <=> L-Glutamine. ATP + L-Glutamate + Ammonia <=> ADP + Orthophosphate + L-Glutamine (R00253, EC 6.3.1.2). Catalysed by glutamine synthetase: glnA1 (EYD13_04070), glnA2 (EYD13_04115).
(2) L-Glutamine <=> Carbamoyl phosphate. 2 ATP + L-Glutamine + HCO3- + H2O <=> 2 ADP + Orthophosphate + L-Glutamate + Carbamoyl phosphate (R00575, EC 6.3.5.5). Catalysed by carbamoyl-phosphate synthase large subunit: carB (EYD13_08845); carbamoyl-phosphate synthase small subunit: carA1 (EYD13_08840).
(3) Carbamoyl phosphate <=> L-Citrulline. Carbamoyl phosphate + L-Ornithine <=> Orthophosphate + L-Citrulline (R01398, EC 2.1.3.3). Catalysed by ornithine carbamoyltransferase: argF (EYD13_14245).
(4) L-Citrulline <=> N-(L-Arginino)succinate. ATP + L-Citrulline + L-Aspartate <=> AMP + Diphosphate + N-(L-Arginino)succinate (R01954, EC 6.3.4.5). Catalysed by argininosuccinate synthase: argG (EYD13_14235).
(5) N-(L-Arginino)succinate <=> L-Arginine. N-(L-Arginino)succinate <=> Fumarate + L-Arginine (R01086, EC 4.3.2.1). Catalysed by argininosuccinate lyase: argH (EYD13_14230).
(6) L-Arginine <=> CO2 + Ammonia. L-Arginine + 2 H2O <=> L-Ornithine + CO2 + 2 Ammonia (R13308, EC 3.5.3.27). Catalysed by arginine dihydrolase: EYD13_01905.

## Leucine biosynthesis, 2-oxoisovalerate => 2-oxoisocaproate (module M00432, complete in this genome)
(1) 3-Methyl-2-oxobutanoic acid + Acetyl-CoA <=> alpha-Isopropylmalate. alpha-Isopropylmalate + CoA <=> Acetyl-CoA + 3-Methyl-2-oxobutanoic acid + H2O (R01213, EC 2.3.3.13). Catalysed by 2-isopropylmalate synthase: leuA1 (EYD13_04895), leuA2 (EYD13_20180).
(2) alpha-Isopropylmalate <=> (2R,3S)-3-Isopropylmalate. alpha-Isopropylmalate <=> 2-Isopropylmaleate + H2O (R03968, EC 4.2.1.33). Catalysed by 3-isopropylmalate/(R)-2-methylmalate dehydratase large subunit: leuC (EYD13_04935); 3-isopropylmalate/(R)-2-methylmalate dehydratase small subunit: leuD (EYD13_04940). Then: (2R,3S)-3-Isopropylmalate <=> 2-Isopropylmaleate + H2O (R04001, EC 4.2.1.33). Catalysed by 3-isopropylmalate/(R)-2-methylmalate dehydratase large subunit: leuC; 3-isopropylmalate/(R)-2-methylmalate dehydratase small subunit: leuD.
(3) (2R,3S)-3-Isopropylmalate => 4-Methyl-2-oxopentanoate. (2R,3S)-3-Isopropylmalate + NAD+ <=> (2S)-2-Isopropyl-3-oxosuccinate + NADH + H+ (R04426, EC 1.1.1.85). Catalysed by 3-isopropylmalate dehydrogenase: leuB (EYD13_04885). Then: 4-Methyl-2-oxopentanoate + CO2 <=> (2S)-2-Isopropyl-3-oxosuccinate (R01652). Non-enzymatic.

## C10-C20 isoprenoid biosynthesis, bacteria (module M00364, complete in this genome)
(1) Dimethylallyl diphosphate + Isopentenyl diphosphate <=> Geranyl diphosphate. Dimethylallyl diphosphate + Isopentenyl diphosphate <=> Diphosphate + Geranyl diphosphate (R01658, EC 2.5.1.1). Catalysed by geranylgeranyl diphosphate synthase, type I: hepT2 (EYD13_10950), EYD13_12860, EYD13_15300.
(2) Geranyl diphosphate + Isopentenyl diphosphate <=> trans,trans-Farnesyl diphosphate. Geranyl diphosphate + Isopentenyl diphosphate <=> Diphosphate + trans,trans-Farnesyl diphosphate (R02003, EC 2.5.1.10). Catalysed by geranylgeranyl diphosphate synthase, type I: hepT2, EYD13_12860, EYD13_15300.
(3) trans,trans-Farnesyl diphosphate + Isopentenyl diphosphate <=> Geranylgeranyl diphosphate. trans,trans-Farnesyl diphosphate + Isopentenyl diphosphate <=> Diphosphate + Geranylgeranyl diphosphate (R02061, EC 2.5.1.29). Catalysed by geranylgeranyl diphosphate synthase, type I: hepT2, EYD13_12860, EYD13_15300.

## Heme biosynthesis, plants and bacteria, glutamate => heme (module M00121, partly present)
(1) L-Glutamate <=> L-Glutamyl-tRNA(Glu). tRNA(Glu) + L-Glutamate + ATP <=> L-Glutamyl-tRNA(Glu) + Diphosphate + AMP (R05578, EC 6.1.1.17). Catalysed by glutamyl-tRNA synthetase: gltX (EYD13_04910).
(2) L-Glutamyl-tRNA(Glu) <=> (S)-4-Amino-5-oxopentanoate. Reaction R04109 (hemA), as in step 1 of module M00846.
(3) (S)-4-Amino-5-oxopentanoate <=> 5-Aminolevulinate. Reaction R02272 (hemL), as in step 2 of module M00846.
(4) 5-Aminolevulinate <=> Porphobilinogen. Reaction R00036 (hemB), as in step 3 of module M00846.
(5) Porphobilinogen <=> Hydroxymethylbilane. Reaction R00084 (hemC), as in step 4 of module M00846.
(6) Hydroxymethylbilane <=> Uroporphyrinogen III. Reaction R03165 (cysG), as in step 5 of module M00846.
(7) Uroporphyrinogen III <=> Coproporphyrinogen III. Uroporphyrinogen III <=> Coproporphyrinogen III + 4 CO2 (R03197, EC 4.1.1.37). Catalysed by uroporphyrinogen decarboxylase: hemE (EYD13_13450).
(8) Coproporphyrinogen III <=> Protoporphyrinogen IX. Reaction R03220 or R06895. No gene is listed for this step.
(9) Protoporphyrinogen IX <=> Protoporphyrin. Protoporphyrinogen IX + 3 Oxygen <=> Protoporphyrin + 3 Hydrogen peroxide (R03222, EC 1.3.3.4). Catalysed by protoporphyrinogen/coproporphyrinogen III oxidase: hemY2 (EYD13_13445).
(10) Protoporphyrin <=> Heme. Protoporphyrin + Fe2+ <=> Heme + 2 H+ (R00310, EC 4.98.1.1). Catalysed by protoporphyrin/coproporphyrin ferrochelatase: hemH (EYD13_12420).

## Riboflavin biosynthesis, plants and bacteria, GTP => riboflavin/FMN/FAD (module M00125, partly present)
(1) GTP <=> 2,5-Diamino-6-(5-phospho-D-ribosylamino)pyrimidin-4(3H)-one. GTP + 4 H2O <=> Formate + 2,5-Diamino-6-(5-phospho-D-ribosylamino)pyrimidin-4(3H)-one + 2 Orthophosphate (R00425, EC 3.5.4.25). Catalysed by 3,4-dihydroxy 2-butanone 4-phosphate synthase / GTP cyclohydrolase II: ribBA (EYD13_08920).
(2) 2,5-Diamino-6-(5-phospho-D-ribosylamino)pyrimidin-4(3H)-one <=> 5-Amino-6-(5'-phosphoribosylamino)uracil. 2,5-Diamino-6-(5-phospho-D-ribosylamino)pyrimidin-4(3H)-one + H2O <=> 5-Amino-6-(5'-phosphoribosylamino)uracil + Ammonia (R03459, EC 3.5.4.26). Catalysed by diaminohydroxyphosphoribosylaminopyrimidine deaminase / 5-amino-6-(5-phosphoribosylamino)uracil reductase: ribD1 (EYD13_08910).
(3) 5-Amino-6-(5'-phosphoribosylamino)uracil <=> 5-Amino-6-(5'-phospho-D-ribitylamino)uracil. 5-Amino-6-(5'-phospho-D-ribitylamino)uracil + NADP+ <=> 5-Amino-6-(5'-phosphoribosylamino)uracil + NADPH + H+ (R03458, EC 1.1.1.193). Catalysed by diaminohydroxyphosphoribosylaminopyrimidine deaminase / 5-amino-6-(5-phosphoribosylamino)uracil reductase: ribD1.
(4) 5-Amino-6-(5'-phospho-D-ribitylamino)uracil <=> 5-Amino-6-(1-D-ribitylamino)uracil. Reaction R07280. No gene is listed for this step.
(5) New starting compound: D-Ribulose 5-phosphate <=> L-3,4-Dihydroxybutan-2-one 4-phosphate. D-Ribulose 5-phosphate <=> L-3,4-Dihydroxybutan-2-one 4-phosphate + Formate (R07281, EC 4.1.99.12). Catalysed by 3,4-dihydroxy 2-butanone 4-phosphate synthase / GTP cyclohydrolase II: ribBA.
(6) 5-Amino-6-(1-D-ribitylamino)uracil + L-3,4-Dihydroxybutan-2-one 4-phosphate <=> 6,7-Dimethyl-8-(D-ribityl)lumazine. 5-Amino-6-(1-D-ribitylamino)uracil + L-3,4-Dihydroxybutan-2-one 4-phosphate <=> 6,7-Dimethyl-8-(D-ribityl)lumazine + 2 H2O + Orthophosphate (R04457, EC 2.5.1.78). Catalysed by 6,7-dimethyl-8-ribityllumazine synthase: ribH (EYD13_08925).
(7) 6,7-Dimethyl-8-(D-ribityl)lumazine <=> Riboflavin. 2 6,7-Dimethyl-8-(D-ribityl)lumazine <=> Riboflavin + 5-Amino-6-(1-D-ribitylamino)uracil (R00066, EC 2.5.1.9). Catalysed by riboflavin synthase: ribE (EYD13_08915).
(8) Riboflavin <=> FMN. ATP + Riboflavin <=> ADP + FMN (R00549, EC 2.7.1.26). Catalysed by riboflavin kinase / FMN adenylyltransferase: ribF (EYD13_08340).
(9) FMN <=> FAD. ATP + FMN <=> Diphosphate + FAD (R00161, EC 2.7.7.2). Catalysed by riboflavin kinase / FMN adenylyltransferase: ribF.

## Lysine biosynthesis, DAP aminotransferase pathway, aspartate => lysine (module M00527, partly present)
(1) L-Aspartate <=> 4-Phospho-L-aspartate. Reaction R00480 (ask), as in step 1 of module M00018.
(2) 4-Phospho-L-aspartate <=> L-Aspartate 4-semialdehyde. Reaction R02291 (asd), as in step 2 of module M00018.
(3) L-Aspartate 4-semialdehyde <=> (2S,4S)-4-Hydroxy-2,3,4,5-tetrahydrodipicolinate. L-Aspartate 4-semialdehyde + Pyruvate <=> (2S,4S)-4-Hydroxy-2,3,4,5-tetrahydrodipicolinate + H2O (R10147, EC 4.3.3.7). Catalysed by 4-hydroxy-tetrahydrodipicolinate synthase: dapA1 (EYD13_06785), dapA2 (EYD13_14060).
(4) (2S,4S)-4-Hydroxy-2,3,4,5-tetrahydrodipicolinate <=> 2,3,4,5-Tetrahydrodipicolinate. 2,3,4,5-Tetrahydrodipicolinate + NAD+ + H2O <=> (2S,4S)-4-Hydroxy-2,3,4,5-tetrahydrodipicolinate + NADH + H+ (R04198, EC 1.17.1.8). Catalysed by 4-hydroxy-tetrahydrodipicolinate reductase: dapB (EYD13_08370). Alternatively: 2,3,4,5-Tetrahydrodipicolinate + NADP+ + H2O <=> (2S,4S)-4-Hydroxy-2,3,4,5-tetrahydrodipicolinate + NADPH + H+ (R04199, EC 1.17.1.8). Catalysed by 4-hydroxy-tetrahydrodipicolinate reductase: dapB.
(5) 2,3,4,5-Tetrahydrodipicolinate <=> LL-2,6-Diaminoheptanedioate. Reaction R07613. No gene is listed for this step.
(6) LL-2,6-Diaminoheptanedioate <=> meso-2,6-Diaminoheptanedioate (R02735, EC 5.1.1.7). Catalysed by diaminopimelate epimerase: dapF (EYD13_15140).
(7) meso-2,6-Diaminoheptanedioate <=> L-Lysine. meso-2,6-Diaminoheptanedioate <=> L-Lysine + CO2 (R00451, EC 4.1.1.20). Catalysed by diaminopimelate decarboxylase: lysA (EYD13_16555).

## Menaquinone biosynthesis, chorismate (+ polyprenyl-PP) => menaquinol (module M00116, partly present)
(1) Chorismate <=> Isochorismate (R01717, EC 5.4.4.2). Catalysed by isochorismate synthase: dhbC (EYD13_18580).
(2) Isochorismate <=> 2-Succinyl-5-enolpyruvyl-6-hydroxy-3-cyclohexene-1-carboxylate. Isochorismate + 2-Oxoglutarate <=> 2-Succinyl-5-enolpyruvyl-6-hydroxy-3-cyclohexene-1-carboxylate + CO2 (R08165, EC 2.2.1.9). Catalysed by 2-succinyl-5-enolpyruvyl-6-hydroxy-3-cyclohexene-1-carboxylate synthase: menD (EYD13_01750).
(3) 2-Succinyl-5-enolpyruvyl-6-hydroxy-3-cyclohexene-1-carboxylate <=> (1R,6R)-6-Hydroxy-2-succinylcyclohexa-2,4-diene-1-carboxylate. Reaction R08166. No gene is listed for this step.
(4) (1R,6R)-6-Hydroxy-2-succinylcyclohexa-2,4-diene-1-carboxylate <=> 2-Succinylbenzoate. 2-Succinylbenzoate + H2O <=> (1R,6R)-6-Hydroxy-2-succinylcyclohexa-2,4-diene-1-carboxylate (R04031, EC 4.2.1.113). Catalysed by o-succinylbenzoate synthase: ykfB (EYD13_14030).
(5) 2-Succinylbenzoate <=> 2-Succinylbenzoyl-CoA. ATP + 2-Succinylbenzoate + CoA <=> AMP + Diphosphate + 2-Succinylbenzoyl-CoA (R04030, EC 6.2.1.26). Catalysed by o-succinylbenzoate---CoA ligase: sauT (EYD13_01740).
(6) 2-Succinylbenzoyl-CoA <=> 1,4-Dihydroxy-2-naphthoyl-CoA. 2-Succinylbenzoyl-CoA <=> 1,4-Dihydroxy-2-naphthoyl-CoA + H2O (R07263, EC 4.1.3.36). Catalysed by naphthoate synthase: menB (EYD13_01745).
(7) 1,4-Dihydroxy-2-naphthoyl-CoA <=> 1,4-Dihydroxy-2-naphthoate. Reaction R07262. No gene is listed for this step.
(8) 1,4-Dihydroxy-2-naphthoate + all-trans-Polyprenyl diphosphate <=> Demethylmenaquinol. all-trans-Polyprenyl diphosphate + 1,4-Dihydroxy-2-naphthoate <=> Demethylmenaquinol + Diphosphate + CO2 (R10757, EC 2.5.1.74). Catalysed by 1,4-dihydroxy-2-naphthoate polyprenyltransferase: menA (EYD13_01735).
(9) Demethylmenaquinol <=> Menaquinol. Demethylmenaquinol + S-Adenosyl-L-methionine <=> Menaquinol + S-Adenosyl-L-homocysteine (R09736, EC 2.1.1.163). Catalysed by demethylmenaquinone methyltransferase / 2-methoxy-6-polyprenyl-1,4-benzoquinol methylase: ubiE2 (EYD13_01770).

## Shikimate pathway, phosphoenolpyruvate + erythrose-4P => chorismate (module M00022, partly present)
(1) Phosphoenolpyruvate + D-Erythrose 4-phosphate <=> 2-Dehydro-3-deoxy-D-arabino-heptonate 7-phosphate. Phosphoenolpyruvate + D-Erythrose 4-phosphate + H2O <=> 2-Dehydro-3-deoxy-D-arabino-heptonate 7-phosphate + Orthophosphate (R01826, EC 2.5.1.54). Catalysed by 3-deoxy-7-phosphoheptulonate synthase: aroG1 (EYD13_13825), aroG2 (EYD13_15330).
(2) 2-Dehydro-3-deoxy-D-arabino-heptonate 7-phosphate <=> 3-Dehydroquinate. 2-Dehydro-3-deoxy-D-arabino-heptonate 7-phosphate <=> 3-Dehydroquinate + Orthophosphate (R03083, EC 4.2.3.4). Catalysed by 3-dehydroquinate synthase: aroB (EYD13_08780).
(3) 3-Dehydroquinate <=> 3-Dehydroshikimate. 3-Dehydroquinate <=> 3-Dehydroshikimate + H2O (R03084, EC 4.2.1.10). Catalysed by 3-dehydroquinate dehydratase II: aroQ (EYD13_08785).
(4) 3-Dehydroshikimate <=> Shikimate. Reaction R02413. No gene is listed for this step.
(5) Shikimate <=> Shikimate 3-phosphate. ATP + Shikimate <=> ADP + Shikimate 3-phosphate (R02412, EC 2.7.1.71). Catalysed by shikimate kinase: aroK (EYD13_08775).
(6) Shikimate 3-phosphate <=> 5-O-(1-Carboxyvinyl)-3-phosphoshikimate. Phosphoenolpyruvate + Shikimate 3-phosphate <=> Orthophosphate + 5-O-(1-Carboxyvinyl)-3-phosphoshikimate (R03460, EC 2.5.1.19). Catalysed by 3-phosphoshikimate 1-carboxyvinyltransferase: aroA (EYD13_14155).
(7) 5-O-(1-Carboxyvinyl)-3-phosphoshikimate <=> Chorismate. 5-O-(1-Carboxyvinyl)-3-phosphoshikimate <=> Chorismate + Orthophosphate (R01714, EC 4.2.3.5). Catalysed by chorismate synthase: aroC (EYD13_08770).

## Tryptophan biosynthesis, chorismate => tryptophan (module M00023, partly present)
(1) Chorismate <=> Anthranilate. Chorismate + Ammonia <=> Anthranilate + Pyruvate + H2O (R00985, EC 4.1.3.27). Catalysed by anthranilate synthase component I: trpE (EYD13_15390). Alternatively: Chorismate + L-Glutamine <=> Anthranilate + Pyruvate + L-Glutamate (R00986, EC 4.1.3.27). Catalysed by anthranilate synthase component I: trpE.
(2) Anthranilate <=> N-(5-Phospho-D-ribosyl)anthranilate. N-(5-Phospho-D-ribosyl)anthranilate + Diphosphate <=> Anthranilate + 5-Phospho-alpha-D-ribose 1-diphosphate (R01073, EC 2.4.2.18). Catalysed by anthranilate phosphoribosyltransferase: trpD (EYD13_05815).
(3) N-(5-Phospho-D-ribosyl)anthranilate <=> 1-(2-Carboxyphenylamino)-1-deoxy-D-ribulose 5-phosphate (R03509, EC 5.3.1.24). Catalysed by phosphoribosyl isomerase A: priA2.
(4) 1-(2-Carboxyphenylamino)-1-deoxy-D-ribulose 5-phosphate <=> Indoleglycerol phosphate. 1-(2-Carboxyphenylamino)-1-deoxy-D-ribulose 5-phosphate <=> Indoleglycerol phosphate + CO2 + H2O (R03508, EC 4.1.1.48). Catalysed by indole-3-glycerol phosphate synthase: trpC (EYD13_15380).
(5) Indoleglycerol phosphate <=> L-Tryptophan. L-Serine + Indoleglycerol phosphate <=> L-Tryptophan + D-Glyceraldehyde 3-phosphate + H2O (R02722, EC 4.2.1.20). Catalysed by tryptophan synthase alpha chain: trpA (EYD13_15370); tryptophan synthase beta chain: trpB (EYD13_15375).

## Pantothenate biosynthesis, valine/L-aspartate => pantothenate (module M00119, partly present)
(1) L-Valine <=> 3-Methyl-2-oxobutanoic acid. Reaction R01214 (ilvE), as in step 5 of module M00019.
(2) 3-Methyl-2-oxobutanoic acid <=> 2-Dehydropantoate. 5,10-Methylenetetrahydrofolate + 3-Methyl-2-oxobutanoic acid + H2O <=> Tetrahydrofolate + 2-Dehydropantoate (R01226, EC 2.1.2.11). Catalysed by 3-methyl-2-oxobutanoate hydroxymethyltransferase: panB (EYD13_04030).
(3) 2-Dehydropantoate <=> (R)-Pantoate. Reaction R02472. No gene is listed for this step.
